C5-branched dibasic acid metabolism in Homo sapiens
Subsystem of ecModel (SysBioChalmers/EnzymeConstrained_humanModels), a genome-scale metabolic model of Homo sapiens. It holds 32 reactions and 3 genes.

- CoA + GTP + itaconate → pmet_HMR_8662 in the mitochondria. (arm), encoded by SUCLA2 or SUCLG1 or SUCLG2.
- pmet_HMR_8662 [mitochondria] + 6.8927e-06 prot_Q9P2R7 [extracellular] → GDP [mitochondria] + itaconyl-CoA [mitochondria] + Pi [mitochondria]. (No1), encoded by SUCLA2.
- ADP + itaconyl-CoA + Pi → pmet_HMR_8663 in the mitochondria. (arm), encoded by SUCLA2 or SUCLG1 or SUCLG2.
- 1.2626e-05 prot_Q9P2R7 [extracellular] + pmet_HMR_8663 [mitochondria] → ATP [mitochondria] + CoA [mitochondria] + itaconate [mitochondria]. (No1), encoded by SUCLA2.
- ATP + CoA + itaconate → pmet_HMR_8663_REV in the mitochondria. (reversible) (arm), encoded by SUCLA2 or SUCLG1 or SUCLG2.
- 4.7241e-06 prot_Q9P2R7 [extracellular] + pmet_HMR_8663_REV [mitochondria] → ADP [mitochondria] + itaconyl-CoA [mitochondria] + Pi [mitochondria]. (reversible) (No1), encoded by SUCLA2.
- GDP + itaconyl-CoA + Pi → pmet_HMR_8662_REV in the mitochondria. (reversible) (arm), encoded by SUCLA2 or SUCLG1 or SUCLG2.
- 9.9206e-07 prot_Q9P2R7 [extracellular] + pmet_HMR_8662_REV [mitochondria] → CoA [mitochondria] + GTP [mitochondria] + itaconate [mitochondria]. (reversible) (No1), encoded by SUCLA2.
- 9.9206e-07 prot_P53597 [extracellular] + pmet_HMR_8662_REV [mitochondria] → CoA [mitochondria] + GTP [mitochondria] + itaconate [mitochondria]. (reversible) (No2), encoded by SUCLG1.
- 1.6947e-05 prot_Q96I99 [extracellular] + pmet_HMR_8662_REV [mitochondria] → CoA [mitochondria] + GTP [mitochondria] + itaconate [mitochondria]. (reversible) (No3), encoded by SUCLG2.
- 4.7241e-06 prot_P53597 [extracellular] + pmet_HMR_8663_REV [mitochondria] → ADP [mitochondria] + itaconyl-CoA [mitochondria] + Pi [mitochondria]. (reversible) (No2), encoded by SUCLG1.
- 1.6947e-05 prot_Q96I99 [extracellular] + pmet_HMR_8663_REV [mitochondria] → ADP [mitochondria] + itaconyl-CoA [mitochondria] + Pi [mitochondria]. (reversible) (No3), encoded by SUCLG2.
- 1.2626e-05 prot_P53597 [extracellular] + pmet_HMR_8663 [mitochondria] → ATP [mitochondria] + CoA [mitochondria] + itaconate [mitochondria]. (No2), encoded by SUCLG1.
- 1.6947e-05 prot_Q96I99 [extracellular] + pmet_HMR_8663 [mitochondria] → ATP [mitochondria] + CoA [mitochondria] + itaconate [mitochondria]. (No3), encoded by SUCLG2.
- pmet_HMR_8662 [mitochondria] + 6.8927e-06 prot_P53597 [extracellular] → GDP [mitochondria] + itaconyl-CoA [mitochondria] + Pi [mitochondria]. (No2), encoded by SUCLG1.
- pmet_HMR_8662 [mitochondria] + 1.6947e-05 prot_Q96I99 [extracellular] → GDP [mitochondria] + itaconyl-CoA [mitochondria] + Pi [mitochondria]. (No3), encoded by SUCLG2.
- ADP + mesaconyl-CoA + Pi → pmet_HMR_8667 in the mitochondria. (arm), encoded by SUCLA2 or SUCLG1 or SUCLG2.
- 1.2626e-05 prot_Q9P2R7 [extracellular] + pmet_HMR_8667 [mitochondria] → ATP [mitochondria] + CoA [mitochondria] + mesaconate [mitochondria]. (No1), encoded by SUCLA2.
- CoA + GTP + mesaconate → pmet_HMR_8668 in the mitochondria. (arm), encoded by SUCLA2 or SUCLG1 or SUCLG2.
- 6.8927e-06 prot_Q9P2R7 [extracellular] + pmet_HMR_8668 [mitochondria] → GDP [mitochondria] + mesaconyl-CoA [mitochondria] + Pi [mitochondria]. (No1), encoded by SUCLA2.
- GDP + mesaconyl-CoA + Pi → pmet_HMR_8668_REV in the mitochondria. (reversible) (arm), encoded by SUCLA2 or SUCLG1 or SUCLG2.
- 9.9206e-07 prot_Q9P2R7 [extracellular] + pmet_HMR_8668_REV [mitochondria] → CoA [mitochondria] + GTP [mitochondria] + mesaconate [mitochondria]. (reversible) (No1), encoded by SUCLA2.
- ATP + CoA + mesaconate → pmet_HMR_8667_REV in the mitochondria. (reversible) (arm), encoded by SUCLA2 or SUCLG1 or SUCLG2.
- 4.7241e-06 prot_Q9P2R7 [extracellular] + pmet_HMR_8667_REV [mitochondria] → ADP [mitochondria] + mesaconyl-CoA [mitochondria] + Pi [mitochondria]. (reversible) (No1), encoded by SUCLA2.
- 4.7241e-06 prot_P53597 [extracellular] + pmet_HMR_8667_REV [mitochondria] → ADP [mitochondria] + mesaconyl-CoA [mitochondria] + Pi [mitochondria]. (reversible) (No2), encoded by SUCLG1.
- 1.6947e-05 prot_Q96I99 [extracellular] + pmet_HMR_8667_REV [mitochondria] → ADP [mitochondria] + mesaconyl-CoA [mitochondria] + Pi [mitochondria]. (reversible) (No3), encoded by SUCLG2.
- 9.9206e-07 prot_P53597 [extracellular] + pmet_HMR_8668_REV [mitochondria] → CoA [mitochondria] + GTP [mitochondria] + mesaconate [mitochondria]. (reversible) (No2), encoded by SUCLG1.
- 1.6947e-05 prot_Q96I99 [extracellular] + pmet_HMR_8668_REV [mitochondria] → CoA [mitochondria] + GTP [mitochondria] + mesaconate [mitochondria]. (reversible) (No3), encoded by SUCLG2.
- 6.8927e-06 prot_P53597 [extracellular] + pmet_HMR_8668 [mitochondria] → GDP [mitochondria] + mesaconyl-CoA [mitochondria] + Pi [mitochondria]. (No2), encoded by SUCLG1.
- 1.6947e-05 prot_Q96I99 [extracellular] + pmet_HMR_8668 [mitochondria] → GDP [mitochondria] + mesaconyl-CoA [mitochondria] + Pi [mitochondria]. (No3), encoded by SUCLG2.
- 1.2626e-05 prot_P53597 [extracellular] + pmet_HMR_8667 [mitochondria] → ATP [mitochondria] + CoA [mitochondria] + mesaconate [mitochondria]. (No2), encoded by SUCLG1.
- 1.6947e-05 prot_Q96I99 [extracellular] + pmet_HMR_8667 [mitochondria] → ATP [mitochondria] + CoA [mitochondria] + mesaconate [mitochondria]. (No3), encoded by SUCLG2.

Genes: SUCLA2, SUCLG1, SUCLG2